De Novo Triacylglycerol Biosynthesis TG(21:0/22:0/i-22:0) (SMP0105881, PW106922)

Organism: Rattus norvegicus
Category: Metabolic

Description
A triglyceride (TG, triacylglycerol, TAG, or triacylglyceride) is an ester derived from glycerol and three fatty acids. Triglycerides are the main constituents of body fat in humans and other animals, as well as vegetable fat. They are also present in the blood to enable the bidirectional transference of adipose fat and blood glucose from the liver, and are a major component of human skin oils (Wikipedia). De novo biosynthesis of triglycerides is also known as the phosphatidic acid pathway, and it is mainly associated with the liver and adipose tissue. All membrane-localized enzymes are coloured dark green in the image. First, dihydroxyacetone phosphate (or glycerone phosphate) from glycolysis is used by the cytosolic enzyme glycerol-3-phosphate dehydrogenase [NAD(+)] to synthesize sn-glycerol 3-phosphate. Second, the mitochondrial outer membrane enzyme glycerol-3-phosphate acyltransferase esterifies an acyl-group to the sn-1 position of sn-glycerol 3-phosphate to form 1-acyl-sn-glycerol 3-phosphate (lysophosphatidic acid or LPA). The next three steps are localized to the endoplasmic reticulum membrane. The enzyme 1-acyl-sn-glycerol-3-phosphate acyltransferase converts LPA into phosphatidic acid (1,2-diacyl-sn-glycerol 3-phosphate) by esterifying an acyl-group to the sn-2 position of the glycerol backbone. Next, magnesium-dependent phosphatidate phosphatase catalyzes the conversion of phosphatidic acid into diacylglycerol. Last, the enzyme diacylglycerol O-acyltransferase synthesizes triacylglycerol from diacylglycerol and a fatty acyl-CoA.

Reactions
1. NADH + Dihydroxyacetone phosphate + Hydrogen Ion => NAD + Glycerol 3-phosphate; catalyst: Glycerol-3-phosphate dehydrogenase [NAD(+)], cytoplasmic (Gpd1l)
2. Heneicosanoyl-CoA + Glycerol 3-phosphate => Coenzyme A + LPA(21:0/0:0); catalyst: Glycerol-3-phosphate acyltransferase 2, mitochondrial (Gpat2)
3. Transport: LPA(21:0/0:0) [Mitochondrial Outer Membrane] => LPA(21:0/0:0) [Endoplasmic Reticulum Membrane]
4. LPA(21:0/0:0) + Docosanoyl-CoA => Coenzyme A + PA(21:0/22:0); catalyst: 1-acylglycerol-3-phosphate O-acyltransferase 1
5. Water + PA(21:0/22:0) => DG(21:0/22:0/0:0) + Phosphate; catalyst: Lipin 2
6. Isodocosanoyl-CoA + DG(21:0/22:0/0:0) => TG(21:0/22:0/i-22:0) + Coenzyme A; catalyst: Diacylglycerol O-acyltransferase (Dgat1)

Linked pathways
Glycolysis via Dihydroxyacetone phosphate

Proteins
Glycerol-3-phosphate dehydrogenase [NAD(+)] (Gpd1l, D3ZAP9); Glycerol-3-phosphate acyltransferase 2, mitochondrial (Gpat2, D3ZI76); 1-acylglycerol-3-phosphate O-acyltransferase 1; Lipin 2; Diacylglycerol O-acyltransferase 1 (Dgat1, Q9ERM3)

Metabolites
Coenzyme A; DG(21:0/22:0/0:0); Dihydroxyacetone phosphate; Docosanoyl-CoA; Glycerol 3-phosphate; Heneicosanoyl-CoA; Hydrogen Ion; Isodocosanoyl-CoA; LPA(21:0/0:0); NAD; NADH; PA(21:0/22:0); Phosphate; TG(21:0/22:0/i-22:0); Water